AGORA2 Streptococcus sanguinis SK115: Transport, extracellular
Organism: Streptococcus sanguinis SK115
142 reactions and 110 genes.

- 4-Aminobenzoate [extracellular space] + H+ [extracellular space] => 4-Aminobenzoate [cytosol] + H+ [cytosol]. 4-aminobenzoic acid transport via proton symport, no gene assigned.
- Acetaldehyde [extracellular space] <=> Acetaldehyde [cytosol]. Acetaldehyde Reversible Transport, no gene assigned. MetaNetX MNXR95212.
- N-acetyl-D-glucosamine [extracellular space] + H+ [extracellular space] => N-acetyl-D-glucosamine [cytosol] + H+ [cytosol]. N-acetylglucosamine transport via proton symport irreversible, no gene assigned.
- N-acetyl-D-glucosamine [extracellular space] + Phosphoenolpyruvate [cytosol] => N-acetyl-D-glucosamine 6-phosphate(2-) [cytosol] + Pyruvate [cytosol]. N-Acetyl-D-glucosamine transport via PEP:Pyr PTS (EC 2.7.1.69), encoded by unknown genes and HMPREF9382_RS06090. MetaNetX MNXR81468.
- N-acetylneuraminate [extracellular space] + ATP [cytosol] + H2O [cytosol] => N-acetylneuraminate [cytosol] + ADP [cytosol] + H+ [cytosol] + phosphate [cytosol]. N-acetylneuraminic acid uptake via ABC transporter, no gene assigned.
- Acetate [extracellular space] <=> Acetate [cytosol]. acetate transporter, no gene assigned.
- Adenine [extracellular space] + H+ [extracellular space] => Adenine [cytosol] + H+ [cytosol]. adenine transport in via proton symport, no gene assigned.
- Adenosylcobalamin [extracellular space] + ATP [cytosol] + H2O [cytosol] => Adenosylcobalamin [cytosol] + ADP [cytosol] + H+ [cytosol] + phosphate [cytosol]. Adenosylcobalamin transport via ABC system, encoded by 888810.3.225_55.peg or 888810.3.226_54.peg or 888810.3.227_56.peg. MetaNetX MNXR79875.
- L-alanyl-L-aspartate [extracellular space] + ATP [cytosol] + H2O [cytosol] => ADP [cytosol] + L-alanyl-L-aspartate [cytosol] + H+ [cytosol] + phosphate [cytosol]. L-alanyl-L-aspartate transport via ABC system, encoded by (HMPREF9382_RS00560 or HMPREF9382_RS04790) or (HMPREF9382_RS00570 or HMPREF9382_RS04825) or HMPREF9382_RS00565 or (HMPREF9382_RS04785 or HMPREF9382_RS00585 or HMPREF9382_RS00580 or HMPREF9382_RS00590 or HMPREF9382_RS07400 or HMPREF9382_RS01605). MetaNetX MNXR66728.
- L-alanyl-L-glutamine [extracellular space] + ATP [cytosol] + H2O [cytosol] => ADP [cytosol] + L-alanyl-L-glutamine [cytosol] + H+ [cytosol] + phosphate [cytosol]. L-alanyl-L-glutamine transport via ABC system, encoded by (HMPREF9382_RS00560 or HMPREF9382_RS04790) or (HMPREF9382_RS04825 or HMPREF9382_RS00570) or HMPREF9382_RS00565 or (HMPREF9382_RS00580 or HMPREF9382_RS00585 or HMPREF9382_RS04785 or HMPREF9382_RS01605 or HMPREF9382_RS07400 or HMPREF9382_RS00590). MetaNetX MNXR66733.
- L-alanyl-L-glutamate [extracellular space] + ATP [cytosol] + H2O [cytosol] => ADP [cytosol] + L-alanyl-L-glutamate [cytosol] + H+ [cytosol] + phosphate [cytosol]. L-alanyl-L-glutamate transport via ABC system, encoded by (HMPREF9382_RS00560 or HMPREF9382_RS04790) or (HMPREF9382_RS00570 or HMPREF9382_RS04825) or HMPREF9382_RS00565 or (HMPREF9382_RS00580 or HMPREF9382_RS00585 or HMPREF9382_RS04785 or HMPREF9382_RS01605 or HMPREF9382_RS07400 or HMPREF9382_RS00590). MetaNetX MNXR27782.
- L-alanylglycine [extracellular space] + ATP [cytosol] + H2O [cytosol] => ADP [cytosol] + L-alanylglycine [cytosol] + H+ [cytosol] + phosphate [cytosol]. L-alanylglycine transport via ABC system, encoded by (HMPREF9382_RS04790 or HMPREF9382_RS00560) or (HMPREF9382_RS00570 or HMPREF9382_RS04825) or HMPREF9382_RS00565 or (HMPREF9382_RS04785 or HMPREF9382_RS00580 or HMPREF9382_RS00585 or HMPREF9382_RS00590 or HMPREF9382_RS01605 or HMPREF9382_RS07400). MetaNetX MNXR66734.
- L-alanyl-L-histidine [extracellular space] + ATP [cytosol] + H2O [cytosol] => ADP [cytosol] + L-alanyl-L-histidine [cytosol] + H+ [cytosol] + phosphate [cytosol]. L-alanyl-L-histidine transport via ABC system, encoded by (HMPREF9382_RS00560 or HMPREF9382_RS04790) or (HMPREF9382_RS00570 or HMPREF9382_RS04825) or HMPREF9382_RS00565 or (HMPREF9382_RS04785 or HMPREF9382_RS00580 or HMPREF9382_RS00585 or HMPREF9382_RS00590 or HMPREF9382_RS01605 or HMPREF9382_RS07400). MetaNetX MNXR66735.
- L-alanyl-L-leucine [extracellular space] + ATP [cytosol] + H2O [cytosol] => ADP [cytosol] + L-alanyl-L-leucine [cytosol] + H+ [cytosol] + phosphate [cytosol]. L-alanyl-L-leucine transport via ABC system, encoded by (HMPREF9382_RS04790 or HMPREF9382_RS00560) or (HMPREF9382_RS00570 or HMPREF9382_RS04825) or HMPREF9382_RS00565 or (HMPREF9382_RS04785 or HMPREF9382_RS00585 or HMPREF9382_RS00580 or HMPREF9382_RS00590 or HMPREF9382_RS07400 or HMPREF9382_RS01605). MetaNetX MNXR66736.
- L-alanyl-L-threonine [extracellular space] + ATP [cytosol] + H2O [cytosol] => ADP [cytosol] + L-alanyl-L-threonine [cytosol] + H+ [cytosol] + phosphate [cytosol]. L-alanyl-L-threonine transport via ABC system, encoded by (HMPREF9382_RS04790 or HMPREF9382_RS00560) or (HMPREF9382_RS00570 or HMPREF9382_RS04825) or HMPREF9382_RS00565 or (HMPREF9382_RS00585 or HMPREF9382_RS00580 or HMPREF9382_RS04785 or HMPREF9382_RS07400 or HMPREF9382_RS01605 or HMPREF9382_RS00590). MetaNetX MNXR79909.
- L-alanine [extracellular space] + H+ [extracellular space] <=> L-alanine [cytosol] + H+ [cytosol]. L-Alanine Reversible Transport via Proton Symport, no gene assigned. MetaNetX MNXR95704.
- Arbutin [extracellular space] + Phosphoenolpyruvate [cytosol] => Arbutin 6-phosphate [cytosol] + Pyruvate [cytosol]. arbutin transport via PEP:Pyr PTS, encoded by HMPREF9382_RS06090 and unknown genes. MetaNetX MNXR27756.
- L-arabinose [extracellular space] + ATP [cytosol] + H2O [cytosol] => ADP [cytosol] + L-arabinose [cytosol] + H+ [cytosol] + phosphate [cytosol]. L-arabinose transport via ABC system (EC 3.6.3.17), encoded by HMPREF9382_RS03375. MetaNetX MNXR774.
- L-arginine [extracellular space] + H+ [extracellular space] => L-arginine [cytosol] + H+ [cytosol]. L arginine transport in via proton symport, no gene assigned. MetaNetX MNXR786.
- L-arginine [extracellular space] + Ornithine [cytosol] <=> L-arginine [cytosol] + Ornithine [extracellular space]. Y+Lat2 Utilized Transport, encoded by 888810.3.1049.peg. MetaNetX MNXR30738.
- L-aspartate [extracellular space] + H+ [extracellular space] <=> L-aspartate [cytosol] + H+ [cytosol]. L-aspartate reversible transport via proton symport, no gene assigned. MetaNetX MNXR873.
- ATP [cytosol] + Biotin [extracellular space] + H2O [cytosol] => ADP [cytosol] + Biotin [cytosol] + H+ [cytosol] + phosphate [cytosol]. Biotin transport via ABC system, encoded by 888810.3.268_16.peg or 888810.3.269_16.peg. MetaNetX MNXR27598.
- calcium(2+) [extracellular space] + H+ [cytosol] => calcium(2+) [cytosol] + H+ [extracellular space]. Calcium transport via proton antiport, irreversible, no gene assigned. MetaNetX MNXR1036.
- ATP [cytosol] + Cob(I)alamin [extracellular space] + H2O [cytosol] => ADP [cytosol] + Cob(I)alamin [cytosol] + H+ [cytosol] + phosphate [cytosol]. Cob(1)alamin transport via ABC system (EC 3.6.3.33), encoded by HMPREF9382_RS09895 and unknown gene and HMPREF9382_RS09885 and HMPREF9382_RS09890. MetaNetX MNXR81871.
- ATP [cytosol] + Cob(II)alamin [extracellular space] + H2O [cytosol] => ADP [cytosol] + Cob(II)alamin [cytosol] + H+ [cytosol] + phosphate [cytosol]. Cob(II)alamin transport via ABC system, encoded by HMPREF9382_RS09890 and HMPREF9382_RS09895 and HMPREF9382_RS09885. MetaNetX MNXR79901.
- ATP [cytosol] + Cadmium [cytosol] + H2O [cytosol] => ADP [cytosol] + Cadmium [extracellular space] + H+ [cytosol] + phosphate [cytosol]. cadmium transport out via ABC system (EC 3.6.3.3, 3.6.3.46), encoded by HMPREF9382_RS04280. MetaNetX MNXR19981.
- Cadmium [cytosol] + H+ [extracellular space] + potassium [extracellular space] <=> Cadmium [extracellular space] + H+ [cytosol] + potassium [cytosol]. cadmium transport out via antiport, reversible, encoded by HMPREF9382_RS02890. MetaNetX MNXR79902.
- potassium [extracellular space] <=> potassium [cytosol]. potassium transport via uniport reversible (facilitated diffusion), no gene assigned. MetaNetX MNXR3189.
- H+ [extracellular space] + potassium [cytosol] => H+ [cytosol] + potassium [extracellular space]. potassium proton antiporter irreversible, encoded by HMPREF9382_RS10755 or HMPREF9382_RS10750.
- H+ [extracellular space] + potassium [extracellular space] + Zinc [cytosol] <=> H+ [cytosol] + potassium [cytosol] + Zinc [extracellular space]. Zinc transport out via antiport, encoded by HMPREF9382_RS02890. MetaNetX MNXR27629.
- ATP [cytosol] + H2O [cytosol] + Zinc [extracellular space] => ADP [cytosol] + H+ [cytosol] + phosphate [cytosol] + Zinc [cytosol]. zinc transport via ABC system (EC 3.6.3.5), encoded by (HMPREF9382_RS10320 or HMPREF9382_RS03325) and unknown gene and HMPREF9382_RS03330. MetaNetX MNXR5385.
- cellobiose [extracellular space] + Phosphoenolpyruvate [cytosol] => 6-Phospho-beta-D-glucosyl-(1,4)-D-glucose [cytosol] + Pyruvate [cytosol]. cellobiose transport via PEPPyr PTS, encoded by ((HMPREF9382_RS03795 or HMPREF9382_RS03855) and (HMPREF9382_RS03845 or HMPREF9382_RS03790)) or (HMPREF9382_RS03785 or HMPREF9382_RS01255 or HMPREF9382_RS03850). MetaNetX MNXR66727.
- ATP [cytosol] + L-cysteinylglycine [extracellular space] + H2O [cytosol] => ADP [cytosol] + L-cysteinylglycine [cytosol] + H+ [cytosol] + phosphate [cytosol]. L-cysteinylglycine transport via ABC system, encoded by (HMPREF9382_RS04790 or HMPREF9382_RS00560) or (HMPREF9382_RS04825 or HMPREF9382_RS00570) or HMPREF9382_RS00565 or (HMPREF9382_RS04785 or HMPREF9382_RS00580 or HMPREF9382_RS00585 or HMPREF9382_RS00590 or HMPREF9382_RS01605 or HMPREF9382_RS07400). MetaNetX MNXR1130.
- CO2 [extracellular space] <=> CO2 [cytosol]. CO2 Transporter via Diffusion, no gene assigned. MetaNetX MNXR96810.
- Co2+ [cytosol] <=> Co2+ [extracellular space]. cobalt transport in/out via permease (no H+), encoded by HMPREF9382_RS05715 or HMPREF9382_RS04550. MetaNetX MNXR82021.
- meso-2,6-Diaminoheptanedioate [extracellular space] + ATP [cytosol] + H2O [cytosol] => meso-2,6-Diaminoheptanedioate [cytosol] + ADP [cytosol] + H+ [cytosol] + phosphate [cytosol]. M-diaminopimelic acid ABC transport, no gene assigned. MetaNetX MNXR1433.
- ATP [cytosol] + Gemcitabine [extracellular space] + H2O [cytosol] => ADP [cytosol] + Gemcitabine [cytosol] + H+ [cytosol] + phosphate [cytosol]. Gemcitabine (2,2-difluorodeoxycytidine) Purine nucleoside ABC transporter, no gene assigned.
- 2,2-Difluorodeoxyuridine [cytosol] => 2,2-Difluorodeoxyuridine [extracellular space]. 2,2-Difluorodeoxyuridine export, no gene assigned.
- ATP [cytosol] + 2-deoxy-D-ribose [extracellular space] + H2O [cytosol] => ADP [cytosol] + 2-deoxy-D-ribose [cytosol] + H+ [cytosol] + phosphate [cytosol]. Deoxyribose transport via ABC system, encoded by unknown gene and HMPREF9382_RS01240 and unknown gene and HMPREF9382_RS01245. MetaNetX MNXR53371.
- Ethanolamine [extracellular space] + H+ [extracellular space] => Ethanolamine [cytosol] + H+ [cytosol]. Ethanolamine transport in via proton symport, encoded by HMPREF9382_RS04975. MetaNetX MNXR1925.
- Ethanol [extracellular space] + H+ [extracellular space] <=> Ethanol [cytosol] + H+ [cytosol]. ethanol reversible transport via proton symport, no gene assigned.
- ATP [cytosol] + Fe3+ [extracellular space] + H2O [cytosol] => ADP [cytosol] + Fe3+ [cytosol] + H+ [cytosol] + phosphate [cytosol]. iron (III) transport via ABC system (EC 3.6.3.30), no gene assigned. MetaNetX MNXR2227.
- Fe3+ [extracellular space] => Fe3+ [cytosol]. iron III transport, encoded by HMPREF9382_RS07680 and HMPREF9382_RS07685. MetaNetX MNXR2228.
- ATP [cytosol] + Ferrichrome [extracellular space] + H2O [cytosol] => ADP [cytosol] + Ferrichrome [cytosol] + H+ [cytosol] + phosphate [cytosol]. Ferrichrome transport via ABC module, encoded by unknown genes and HMPREF9382_RS10615. MetaNetX MNXR2233.
- ATP [cytosol] + Folate [cytosol] + H2O [cytosol] => ADP [cytosol] + Folate [extracellular space] + H+ [cytosol] + phosphate [cytosol]. Folate Transport by ABCa11, encoded by 888810.3.1716_26.peg or 888810.3.1717_27.peg or 888810.3.1718_27.peg.
- Formate [extracellular space] <=> Formate [cytosol]. formate transport via diffusion, no gene assigned.
- D-Fructose [extracellular space] + Phosphoenolpyruvate [cytosol] => D-Fructose 1-phosphate [cytosol] + Pyruvate [cytosol]. D-fructose transport via PEP:Pyr PTS, encoded by HMPREF9382_RS06090 and unknown gene and HMPREF9382_RS07475 and HMPREF9382_RS07475 and HMPREF9382_RS07475. MetaNetX MNXR82881.
- galactitol [extracellular space] + Phosphoenolpyruvate [cytosol] => Galactitol 1-phosphate [cytosol] + Pyruvate [cytosol]. Galactitol transport via PEP:Pyr PTS, encoded by unknown gene and HMPREF9382_RS06090 and unknown genes. MetaNetX MNXR2532.
- ATP [cytosol] + D-Galactose [extracellular space] + H2O [cytosol] => ADP [cytosol] + D-Galactose [cytosol] + H+ [cytosol] + phosphate [cytosol]. D-galactose transport via ABC system (EC 3.6.3.17), no gene assigned. MetaNetX MNXR50923.
- D-Galactose [extracellular space] <=> D-Galactose [cytosol]. Galactose Transport (Uniport), no gene assigned. MetaNetX MNXR100025.
- D-Glucosamine [extracellular space] + Phosphoenolpyruvate [cytosol] => D-Glucosamine 6-phosphate [cytosol] + Pyruvate [cytosol]. D-glucosamine transport via PEP:Pyr PTS, encoded by HMPREF9382_RS06090 and unknown gene. MetaNetX MNXR2545.
- glycolaldehyde [extracellular space] <=> glycolaldehyde [cytosol]. Glycoaldehydye reversible transport, no gene assigned. MetaNetX MNXR2566.
- ATP [cytosol] + D-glucose [extracellular space] + H2O [cytosol] => ADP [cytosol] + D-glucose [cytosol] + H+ [cytosol] + phosphate [cytosol]. D-glucose transport via ABC system (EC 3.6.3.17), encoded by HMPREF9382_RS03375. MetaNetX MNXR93922.
- D-glucose [extracellular space] + Phosphoenolpyruvate [cytosol] => D-Glucose 6-phosphate [cytosol] + Pyruvate [cytosol]. D-glucose transport via PEP:Pyr PTS, encoded by (unknown gene and HMPREF9382_RS06090 and unknown genes or (HMPREF9382_RS10915 and HMPREF9382_RS10915). MetaNetX MNXR93928.
- ATP [cytosol] + L-glutamine [extracellular space] + H2O [cytosol] => ADP [cytosol] + L-glutamine [cytosol] + H+ [cytosol] + phosphate [cytosol]. L-glutamine transport via ABC system (EC 3.6.3.21), encoded by 888810.3.485_24.peg. MetaNetX MNXR2704.
- L-glutamate [extracellular space] + H+ [extracellular space] <=> L-glutamate [cytosol] + H+ [cytosol]. L-glutamate transport via proton symport, reversible, no gene assigned. MetaNetX MNXR31615.
- ATP [cytosol] + Glycyl-L-asparagine [extracellular space] + H2O [cytosol] => ADP [cytosol] + Glycyl-L-asparagine [cytosol] + H+ [cytosol] + phosphate [cytosol]. Glycyl-L-asparagine transport via ABC system, encoded by (HMPREF9382_RS00560 or HMPREF9382_RS04790) or (HMPREF9382_RS00570 or HMPREF9382_RS04825) or HMPREF9382_RS00565 or (HMPREF9382_RS00590 or HMPREF9382_RS07400 or HMPREF9382_RS01605 or HMPREF9382_RS04785 or HMPREF9382_RS00585 or HMPREF9382_RS00580). MetaNetX MNXR66738.
- ATP [cytosol] + Glycyl-L-aspartate [extracellular space] + H2O [cytosol] => ADP [cytosol] + Glycyl-L-aspartate [cytosol] + H+ [cytosol] + phosphate [cytosol]. Glycyl-L-aspartate transport via ABC system, encoded by (HMPREF9382_RS00560 or HMPREF9382_RS04790) or (HMPREF9382_RS00570 or HMPREF9382_RS04825) or HMPREF9382_RS00565 or (HMPREF9382_RS00590 or HMPREF9382_RS07400 or HMPREF9382_RS01605 or HMPREF9382_RS04785 or HMPREF9382_RS00585 or HMPREF9382_RS00580). MetaNetX MNXR66732.
- ATP [cytosol] + glycine betaine [extracellular space] + H2O [cytosol] => ADP [cytosol] + glycine betaine [cytosol] + H+ [cytosol] + phosphate [cytosol]. Glycine betaine transport via ABC system, encoded by (HMPREF9382_RS07040 or HMPREF9382_RS04250) or HMPREF9382_RS07045. MetaNetX MNXR2744.
- ATP [cytosol] + Gly-Cys [extracellular space] + H2O [cytosol] => ADP [cytosol] + Gly-Cys [cytosol] + H+ [cytosol] + phosphate [cytosol]. Gly-Cys ABC transporter, encoded by (HMPREF9382_RS00560 or HMPREF9382_RS04790) or (HMPREF9382_RS00570 or HMPREF9382_RS04825) or HMPREF9382_RS00565 or (HMPREF9382_RS00585 or HMPREF9382_RS00580 or HMPREF9382_RS04785 or HMPREF9382_RS07400 or HMPREF9382_RS01605 or HMPREF9382_RS00590). MetaNetX MNXR29608.
- Glycerol [cytosol] <=> Glycerol [extracellular space]. Glycerol Transport via Channel, encoded by HMPREF9382_RS10985 or WP_002907132.1 or HMPREF9382_RS05020. MetaNetX MNXR100343.
- ATP [cytosol] + Glycyl-L-glutamine [extracellular space] + H2O [cytosol] => ADP [cytosol] + Glycyl-L-glutamine [cytosol] + H+ [cytosol] + phosphate [cytosol]. Glycyl-L-glutamine transport via ABC system, encoded by (HMPREF9382_RS00560 or HMPREF9382_RS04790) or (HMPREF9382_RS04825 or HMPREF9382_RS00570) or HMPREF9382_RS00565 or (HMPREF9382_RS04785 or HMPREF9382_RS00580 or HMPREF9382_RS00585 or HMPREF9382_RS00590 or HMPREF9382_RS01605 or HMPREF9382_RS07400). MetaNetX MNXR66739.
- ATP [cytosol] + Glycyl-L-glutamate [extracellular space] + H2O [cytosol] => ADP [cytosol] + Glycyl-L-glutamate [cytosol] + H+ [cytosol] + phosphate [cytosol]. Glycyl-L-glutamate transport via ABC system, encoded by (HMPREF9382_RS00560 or HMPREF9382_RS04790) or (HMPREF9382_RS00570 or HMPREF9382_RS04825) or HMPREF9382_RS00565 or (HMPREF9382_RS00590 or HMPREF9382_RS01605 or HMPREF9382_RS07400 or HMPREF9382_RS04785 or HMPREF9382_RS00580 or HMPREF9382_RS00585). MetaNetX MNXR66729.
- Glycylleucine [extracellular space] + H+ [extracellular space] => Glycylleucine [cytosol] + H+ [cytosol]. Transport of Glycylleucine by the Apical Pept1 Amino Acid Transporters, encoded by (HMPREF9382_RS00560 or HMPREF9382_RS04790) or (HMPREF9382_RS04825 or HMPREF9382_RS00570) or HMPREF9382_RS00565 or (HMPREF9382_RS07400 or HMPREF9382_RS01605 or HMPREF9382_RS00590 or HMPREF9382_RS00585 or HMPREF9382_RS00580 or HMPREF9382_RS04785). MetaNetX MNXR100350.
- ATP [cytosol] + Glycyl-L-methionine [extracellular space] + H2O [cytosol] => ADP [cytosol] + Glycyl-L-methionine [cytosol] + H+ [cytosol] + phosphate [cytosol]. Glycyl-L-methionine transport via ABC system, encoded by (HMPREF9382_RS04790 or HMPREF9382_RS00560) or (HMPREF9382_RS04825 or HMPREF9382_RS00570) or HMPREF9382_RS00565 or (HMPREF9382_RS04785 or HMPREF9382_RS00585 or HMPREF9382_RS00580 or HMPREF9382_RS00590 or HMPREF9382_RS07400 or HMPREF9382_RS01605). MetaNetX MNXR66730.
- ATP [cytosol] + Glycylphenylalanine [extracellular space] + H2O [cytosol] => ADP [cytosol] + Glycylphenylalanine [cytosol] + H+ [cytosol] + phosphate [cytosol]. Glycyl-L-phenylalanine transport via ABC system, encoded by (HMPREF9382_RS00560 or HMPREF9382_RS04790) or (HMPREF9382_RS00570 or HMPREF9382_RS04825) or HMPREF9382_RS00565 or (HMPREF9382_RS00580 or HMPREF9382_RS00585 or HMPREF9382_RS04785 or HMPREF9382_RS01605 or HMPREF9382_RS07400 or HMPREF9382_RS00590). MetaNetX MNXR29610.
- ATP [cytosol] + Glycylproline [extracellular space] + H2O [cytosol] => ADP [cytosol] + Glycylproline [cytosol] + H+ [cytosol] + phosphate [cytosol]. Glycyl-L-proline transport via ABC system, encoded by (HMPREF9382_RS00560 or HMPREF9382_RS04790) or (HMPREF9382_RS00570 or HMPREF9382_RS04825) or HMPREF9382_RS00565 or (HMPREF9382_RS07400 or HMPREF9382_RS01605 or HMPREF9382_RS00590 or HMPREF9382_RS00585 or HMPREF9382_RS00580 or HMPREF9382_RS04785). MetaNetX MNXR27780.
- ATP [cytosol] + Glycyl-L-tyrosine [extracellular space] + H2O [cytosol] => ADP [cytosol] + Glycyl-L-tyrosine [cytosol] + H+ [cytosol] + phosphate [cytosol]. Glycyl-L-tyrosine transport via ABC system, encoded by (HMPREF9382_RS00560 or HMPREF9382_RS04790) or (HMPREF9382_RS04825 or HMPREF9382_RS00570) or HMPREF9382_RS00565 or (HMPREF9382_RS07400 or HMPREF9382_RS01605 or HMPREF9382_RS00590 or HMPREF9382_RS00585 or HMPREF9382_RS00580 or HMPREF9382_RS04785). MetaNetX MNXR29611.
- Guanine [extracellular space] + H+ [extracellular space] => Guanine [cytosol] + H+ [cytosol]. guanine transport in via proton symport, no gene assigned.
- Hydrogen peroxide [extracellular space] <=> Hydrogen peroxide [cytosol]. Hydrogen Peroxide Transport via Diffusion, no gene assigned. MetaNetX MNXR98640.
- H2O [extracellular space] <=> H2O [cytosol]. H2O Transport via Diffusion, no gene assigned. MetaNetX MNXR98641.
- ATP [cytosol] + H2O [cytosol] + Protoheme [extracellular space] => ADP [cytosol] + H+ [cytosol] + Protoheme [cytosol] + phosphate [cytosol]. Heme transport via ABC system (EC 3.6.3.41), no gene assigned. MetaNetX MNXR76153.
- ATP [cytosol] + H2O [cytosol] + Hg2+ [cytosol] => ADP [cytosol] + H+ [cytosol] + Hg2+ [extracellular space] + phosphate [cytosol]. Mercury (Hg+2) ABC transporter, encoded by HMPREF9382_RS04280. MetaNetX MNXR2956.
- H+ [extracellular space] + L-histidine [extracellular space] <=> H+ [cytosol] + L-histidine [cytosol]. L-histidine reversible transport via proton symport, no gene assigned. MetaNetX MNXR2972.
- ATP [cytosol] + H2O [cytosol] + L-isoleucine [extracellular space] => ADP [cytosol] + H+ [cytosol] + L-isoleucine [cytosol] + phosphate [cytosol]. L-isoleucine transport via ABC system, encoded by 888810.3.100_24.peg or 888810.3.96_22.peg or 888810.3.97_23.peg or 888810.3.98_26.peg or 888810.3.99_25.peg. MetaNetX MNXR3094.
- H+ [extracellular space] + L-isoleucine [extracellular space] <=> H+ [cytosol] + L-isoleucine [cytosol]. L-isoleucine reversible transport via proton symport, encoded by HMPREF9382_RS07610. MetaNetX MNXR3095.
- L-isoleucine [extracellular space] + Sodium [extracellular space] => L-isoleucine [cytosol] + Sodium [cytosol]. Transport of L-Isoleucine  via Sodium Symport, encoded by 888810.3.695_27.peg. MetaNetX MNXR100823.
- H+ [extracellular space] + Lactulose [extracellular space] <=> H+ [cytosol] + Lactulose [cytosol]. Lactulose transport via proton symport, no gene assigned.
- Lactose [extracellular space] + Phosphoenolpyruvate [cytosol] => Lactose 6-phosphate [cytosol] + Pyruvate [cytosol]. Lactose transport via PEP:Pyr PTS (EC 2.8.3.1), encoded by HMPREF9382_RS10400 or HMPREF9382_RS10405 or HMPREF9382_RS10400. MetaNetX MNXR3198.
- ATP [cytosol] + H2O [cytosol] + L-leucine [extracellular space] => ADP [cytosol] + H+ [cytosol] + L-leucine [cytosol] + phosphate [cytosol]. L-leucine transport via ABC system, encoded by 888810.3.100_24.peg or 888810.3.96_22.peg or 888810.3.97_23.peg or 888810.3.98_26.peg or 888810.3.99_25.peg. MetaNetX MNXR3222.
- H+ [extracellular space] + L-leucine [extracellular space] <=> H+ [cytosol] + L-leucine [cytosol]. L-leucine reversible transport via proton symport, encoded by HMPREF9382_RS07610. MetaNetX MNXR3223.
- L-leucine [extracellular space] + Sodium [extracellular space] => L-leucine [cytosol] + Sodium [cytosol]. Transport of L-Leucine via Sodium Symport, encoded by 888810.3.695_27.peg. MetaNetX MNXR101056.
- H+ [extracellular space] + L-lysine [extracellular space] <=> H+ [cytosol] + L-lysine [cytosol]. L-lysine reversible transport via proton symport, no gene assigned. MetaNetX MNXR3355.
- H+ [extracellular space] + L-lactate [extracellular space] <=> H+ [cytosol] + L-lactate [cytosol]. L-Lactate Reversible Transport via Proton Symport, no gene assigned. MetaNetX MNXR101277.
- ATP [cytosol] + H2O [cytosol] + Maltohexaose [extracellular space] => ADP [cytosol] + H+ [cytosol] + Maltohexaose [cytosol] + phosphate [cytosol]. maltohexaose transport via ABC system, encoded by HMPREF9382_RS08365 or HMPREF9382_RS08370 or HMPREF9382_RS08360. MetaNetX MNXR55687.
- ATP [cytosol] + H2O [cytosol] + maltotriose [extracellular space] => ADP [cytosol] + H+ [cytosol] + maltotriose [cytosol] + phosphate [cytosol]. Maltotriose transport via ABC system (EC 3.6.3), encoded by unknown gene and HMPREF9382_RS08365 and HMPREF9382_RS08360 and HMPREF9382_RS08370. MetaNetX MNXR55689.
- ATP [cytosol] + H2O [cytosol] + Maltose [extracellular space] => ADP [cytosol] + H+ [cytosol] + Maltose [cytosol] + phosphate [cytosol]. maltose transport via ABC system (EC 3.6.3.19), encoded by HMPREF9382_RS03375 or (HMPREF9382_RS08370 and HMPREF9382_RS08360 and HMPREF9382_RS08365). MetaNetX MNXR3403.
- Maltose [extracellular space] + Phosphoenolpyruvate [cytosol] => Maltose 6-phosphate [cytosol] + Pyruvate [cytosol]. maltose transport via PEP:Pyr PTS, encoded by unknown gene and HMPREF9382_RS10915 and HMPREF9382_RS06090 and HMPREF9382_RS10915. MetaNetX MNXR3404.
- ATP [cytosol] + H2O [cytosol] + mannotriose (beta-1,4) [extracellular space] => ADP [cytosol] + H+ [cytosol] + mannotriose (beta-1,4) [cytosol] + phosphate [cytosol]. mannotriose transport via ABC transporter, no gene assigned.
- ATP [cytosol] + H2O [cytosol] + D-Mannose [extracellular space] => ADP [cytosol] + H+ [cytosol] + D-Mannose [cytosol] + phosphate [cytosol]. mannose transport via ABC transporter, no gene assigned.
- D-Mannose [extracellular space] + Phosphoenolpyruvate [cytosol] => D-Mannose 6-phosphate [cytosol] + Pyruvate [cytosol]. D-mannose transport via PEP:Pyr PTS, encoded by HMPREF9382_RS00440 or (unknown gene and HMPREF9382_RS00430 and HMPREF9382_RS06090 and HMPREF9382_RS00430 and HMPREF9382_RS00435). MetaNetX MNXR3429.
- ATP [cytosol] + H2O [cytosol] + L-methionyl-L-alanine [extracellular space] => ADP [cytosol] + H+ [cytosol] + L-methionyl-L-alanine [cytosol] + phosphate [cytosol]. L-methionyl-L-alanine transport via ABC system, encoded by (HMPREF9382_RS04790 or HMPREF9382_RS00560) or (HMPREF9382_RS00570 or HMPREF9382_RS04825) or HMPREF9382_RS00565 or (HMPREF9382_RS00590 or HMPREF9382_RS01605 or HMPREF9382_RS07400 or HMPREF9382_RS04785 or HMPREF9382_RS00580 or HMPREF9382_RS00585). MetaNetX MNXR79907.
- ATP [cytosol] + H2O [cytosol] + D-Methionine [extracellular space] => ADP [cytosol] + H+ [cytosol] + D-Methionine [cytosol] + phosphate [cytosol]. D-methionine transport via ABC system, encoded by HMPREF9382_RS04215 and unknown gene and HMPREF9382_RS04205. MetaNetX MNXR3489.
- ATP [cytosol] + H2O [cytosol] + L-Methionine Sulfoxide [extracellular space] => ADP [cytosol] + H+ [cytosol] + L-Methionine Sulfoxide [cytosol] + phosphate [cytosol]. L-methionine S-oxide transport via ABC system, encoded by HMPREF9382_RS04205 and unknown gene and HMPREF9382_RS04215. MetaNetX MNXR3496.
- ATP [cytosol] + H2O [cytosol] + L-methionine-R-sulfoxide [extracellular space] => ADP [cytosol] + H+ [cytosol] + L-methionine-R-sulfoxide [cytosol] + phosphate [cytosol]. L-methionine R-oxide transport via ABC system, encoded by HMPREF9382_RS04215 and HMPREF9382_RS04205 and unknown gene. MetaNetX MNXR27805.
- ATP [cytosol] + H2O [cytosol] + L-methionine [extracellular space] => ADP [cytosol] + H+ [cytosol] + L-methionine [cytosol] + phosphate [cytosol]. L-methionine transport via ABC system, encoded by 888810.3.1182_28.peg or 888810.3.1183_27.peg or 888810.3.1191_26.peg or 888810.3.1401_23.peg or 888810.3.1402_23.peg or 888810.3.1403_25.peg. MetaNetX MNXR3503.
- Menaquinone 8 [cytosol] <=> Menaquinone 8 [extracellular space]. Menaquinone Secretion/ Uptake (Menaquinone 8), no gene assigned.
- D-Mannitol [extracellular space] + Phosphoenolpyruvate [cytosol] => D-Mannitol 1-phosphate [cytosol] + Pyruvate [cytosol]. mannitol transport via PEP:Pyr PTS, encoded by unknown genes and HMPREF9382_RS06090. MetaNetX MNXR38088.
- ATP [cytosol] + H2O [cytosol] + Mn2+ [extracellular space] => ADP [cytosol] + H+ [cytosol] + Mn2+ [cytosol] + phosphate [cytosol]. manganese transport via ABC system (EC 3.6.3.35), encoded by HMPREF9382_RS03765 and unknown gene and HMPREF9382_RS03760 and HMPREF9382_RS03755. MetaNetX MNXR19986.
- ATP [cytosol] + H2O [cytosol] + Nicotinate [extracellular space] => ADP [cytosol] + H+ [cytosol] + Nicotinate [cytosol] + phosphate [cytosol]. Nicotinic acid transport in via ABC transporter, encoded by 888810.3.495.peg.
- H+ [cytosol] + Nicotinamide [cytosol] <=> H+ [extracellular space] + Nicotinamide [extracellular space]. Nicotinamide transport by proton symport reversible, no gene assigned. MetaNetX MNXR29121.
- Ammonium [extracellular space] <=> Ammonium [cytosol]. Transport of Ammonium ion (EC 3.2.1.18), no gene assigned. MetaNetX MNXR82602.
- NMN [extracellular space] => NMN [cytosol]. NMN permease, encoded by 888810.3.1905_8.peg or 888810.3.521_8.peg. MetaNetX MNXR3830.
- O2 [extracellular space] => O2 [cytosol]. O2 transport in via diffusion, no gene assigned.
- ATP [cytosol] + H2O [cytosol] + Lead [cytosol] => ADP [cytosol] + H+ [cytosol] + Lead [extracellular space] + phosphate [cytosol]. Lead (Pb+2) ABC transporter, encoded by HMPREF9382_RS04280. MetaNetX MNXR94339.
- ATP [cytosol] + H2O [cytosol] + phosphate [extracellular space] => ADP [cytosol] + H+ [cytosol] + 2 phosphate [cytosol]. phosphate transport via ABC system (EC 3.6.3.27), encoded by HMPREF9382_RS06860 and (HMPREF9382_RS06870 or HMPREF9382_RS06865) and HMPREF9382_RS06850 and HMPREF9382_RS06855. MetaNetX MNXR4293.
- ATP [cytosol] + H2O [cytosol] + (R)-Pantothenate [extracellular space] => ADP [cytosol] + H+ [cytosol] + phosphate [cytosol] + (R)-Pantothenate [cytosol]. Pantothenate transport via ECF transporter, encoded by 888810.3.618.peg.
- ATP [cytosol] + H2O [cytosol] + L-proline [extracellular space] => ADP [cytosol] + H+ [cytosol] + phosphate [cytosol] + L-proline [cytosol]. L-proline transport via ABC system, encoded by (HMPREF9382_RS07040 or HMPREF9382_RS04250) or HMPREF9382_RS07045. MetaNetX MNXR4453.
- ATP [cytosol] + H2O [cytosol] + Putrescine [extracellular space] => ADP [cytosol] + H+ [cytosol] + phosphate [cytosol] + Putrescine [cytosol]. Putrescine-ABC transport (EC 3.6.3.31), encoded by HMPREF9382_RS07305 and unknown genes and HMPREF9382_RS07315 and HMPREF9382_RS07310 and HMPREF9382_RS07300 and unknown gene. MetaNetX MNXR29076.
- ATP [cytosol] + H2O [cytosol] + Pyridoxamine [extracellular space] => ADP [cytosol] + H+ [cytosol] + phosphate [cytosol] + Pyridoxamine [cytosol]. Pyridoxamine transport via ECF transporter, no gene assigned.
- ATP [cytosol] + H2O [cytosol] + Pyridoxine [extracellular space] => ADP [cytosol] + H+ [cytosol] + phosphate [cytosol] + Pyridoxine [cytosol]. Pyridoxine transport via ECF transporter, encoded by 888810.3.2092_18.peg or 888810.3.459_17.peg.
- ATP [cytosol] + H2O [cytosol] + Ubiquinone-8 [extracellular space] => ADP [cytosol] + H+ [cytosol] + phosphate [cytosol] + Ubiquinone-8 [cytosol]. Ubiquinone-8 uptake via ABC transporter, no gene assigned.
- H+ [extracellular space] + Riboflavin [extracellular space] <=> H+ [cytosol] + Riboflavin [cytosol]. riboflavin transport in via proton symport reversible, encoded by HMPREF9382_RS10740. MetaNetX MNXR4624.
- ATP [cytosol] + H2O [cytosol] + Riboflavin [extracellular space] => ADP [cytosol] + H+ [cytosol] + phosphate [cytosol] + Riboflavin [cytosol]. Riboflavin Transport (ATP Dependent), encoded by 888810.3.57.peg. MetaNetX MNXR104031.
- Phosphoenolpyruvate [cytosol] + Salicin [extracellular space] => Pyruvate [cytosol] + Salicin 6-phosphate [cytosol]. salicin transport via PEP:Pyr PTS, encoded by unknown genes and HMPREF9382_RS06090 and unknown genes. MetaNetX MNXR55898.
- Phosphoenolpyruvate [cytosol] + D-glucitol [extracellular space] => Pyruvate [cytosol] + D-Sorbitol 6-phosphate [cytosol]. D sorbitol transport via PEPPyr PTS, encoded by HMPREF9382_RS06090 and unknown genes. MetaNetX MNXR4785.
- H+ [extracellular space] + L-serine [extracellular space] <=> H+ [cytosol] + L-serine [cytosol]. L-serine reversible transport via proton symport, no gene assigned. MetaNetX MNXR104352.
- H+ [extracellular space] + sulfate [extracellular space] <=> H+ [cytosol] + sulfate [cytosol]. sulfate transport in via proton symport, no gene assigned. MetaNetX MNXR4870.
- ATP [cytosol] + H2O [cytosol] + Spermidine [extracellular space] => ADP [cytosol] + H+ [cytosol] + phosphate [cytosol] + Spermidine [cytosol]. spermidine transport via ABC system (EC 3.6.3.31), encoded by unknown genes and HMPREF9382_RS07315 and unknown gene and HMPREF9382_RS07305 and HMPREF9382_RS07300 and HMPREF9382_RS07310. MetaNetX MNXR29075.
- ATP [cytosol] + H2O [cytosol] + Stachyose [extracellular space] => ADP [cytosol] + H+ [cytosol] + phosphate [cytosol] + Stachyose [cytosol]. stachyose transport via ABC system (import), no gene assigned.
- Succinate [cytosol] <=> Succinate [extracellular space]. Succinate transport via diffusion, no gene assigned.
- Phosphoenolpyruvate [cytosol] + Sucrose [extracellular space] => Pyruvate [cytosol] + Sucrose 6-phosphate [cytosol]. sucrose transport via PEP:Pyr PTS (EC 2.7.1.69), encoded by HMPREF9382_RS04600 and unknown gene and HMPREF9382_RS04600 and HMPREF9382_RS06090. MetaNetX MNXR4963.
- ATP [cytosol] + H2O [cytosol] + Thiamin [extracellular space] => ADP [cytosol] + H+ [cytosol] + phosphate [cytosol] + Thiamin [cytosol]. thiamine transport via ABC system, encoded by 888810.3.1547_25.peg or 888810.3.1702_25.peg or 888810.3.1703_23.peg or 888810.3.1704_24.peg. MetaNetX MNXR5051.
- H+ [extracellular space] + L-threonine [extracellular space] <=> H+ [cytosol] + L-threonine [cytosol]. L-threonine reversible transport via proton symport, no gene assigned. MetaNetX MNXR5067.
- Phosphoenolpyruvate [cytosol] + Trehalose [extracellular space] => Pyruvate [cytosol] + alpha,alpha-Trehalose 6-phosphate [cytosol]. trehalose transport via PEP:Pyr PTS (EC 2.7.1.69), encoded by unknown gene and HMPREF9382_RS10655 and HMPREF9382_RS06090 and HMPREF9382_RS10655. MetaNetX MNXR5126.
- H+ [extracellular space] + uracil [extracellular space] <=> H+ [cytosol] + uracil [cytosol]. uracil transport in via proton symport reversible, encoded by HMPREF9382_RS08560. MetaNetX MNXR5294.
- ATP [cytosol] + H2O [cytosol] + L-valine [extracellular space] => ADP [cytosol] + H+ [cytosol] + phosphate [cytosol] + L-valine [cytosol]. L-valine transport via ABC system, encoded by 888810.3.100_24.peg or 888810.3.96_22.peg or 888810.3.97_23.peg or 888810.3.98_26.peg or 888810.3.99_25.peg. MetaNetX MNXR5322.
- H+ [extracellular space] + L-valine [extracellular space] <=> H+ [cytosol] + L-valine [cytosol]. L-valine reversible transport via proton symport, encoded by HMPREF9382_RS07610. MetaNetX MNXR5323.
- Sodium [extracellular space] + L-valine [extracellular space] => Sodium [cytosol] + L-valine [cytosol]. L-Valine Transport in via Sodium Symport, encoded by 888810.3.695_27.peg. MetaNetX MNXR105189.
- Chloride [extracellular space] <=> Chloride [cytosol]. Major Facilitator(MFS) TCDB:2.A.1.14.6, no gene assigned. MetaNetX MNXR1218.
- 7-Aminoclonazepam [extracellular space] <=> 7-Aminoclonazepam [cytosol]. 7-Aminoclonazepam transport, reversible, hypothetical reaction, no gene assigned.
- 7-Amino Nitrozepam [extracellular space] <=> 7-Amino Nitrozepam [cytosol]. 7-Amino Nitrozepam transport, reversible, hypothetical reaction, no gene assigned.
- Chloramphenicol [extracellular space] <=> Chloramphenicol [cytosol]. Chloramphenicol transport, reversible, hypothetical reaction, no gene assigned.
- Clonazepam [extracellular space] <=> Clonazepam [cytosol]. Clonazepam transport, reversible, hypothetical reaction, no gene assigned.
- Nitrosochloramphenicol [extracellular space] <=> Nitrosochloramphenicol [cytosol]. Nitrosochloramphenicol transport, reversible, hypothetical reaction, no gene assigned.
- Nitrazepam, Benzalin, Neozepam [extracellular space] <=> Nitrazepam, Benzalin, Neozepam [cytosol]. Nitrazepam transport, reversible, hypothetical reaction, no gene assigned.
- ATP [cytosol] + Cu2+ [extracellular space] + H2O [cytosol] => ADP [cytosol] + Cu2+ [cytosol] + H+ [cytosol] + phosphate [cytosol]. Copper transport via ABC system (EC 3.6.3.4), encoded by HMPREF9382_RS03345 or HMPREF9382_RS04280. MetaNetX MNXR19990.
- ATP [cytosol] + Cu2+ [cytosol] + H2O [cytosol] => ADP [cytosol] + Cu2+ [extracellular space] + H+ [cytosol] + phosphate [cytosol]. Copper export via ATPase (EC 3.6.3, 3.6.3.4), encoded by HMPREF9382_RS04280 or HMPREF9382_RS03345. MetaNetX MNXR19990.
- ATP [cytosol] + H2O [cytosol] + magnesium [extracellular space] => ADP [cytosol] + H+ [cytosol] + magnesium [cytosol] + phosphate [cytosol]. magnesium transport via ABC system (EC 3.6.3.2), no gene assigned. MetaNetX MNXR3513.
- magnesium [cytosol] <=> magnesium [extracellular space]. magnesium transport in/out via permease (no H+), encoded by (WP_002907013.1 or WP_002907213.1 or WP_002906835.1) or (HMPREF9382_RS04550 or HMPREF9382_RS05715). MetaNetX MNXR3516.
- ATP [cytosol] + H2O [cytosol] + D-ribose [cytosol] => ADP [cytosol] + H+ [cytosol] + phosphate [cytosol] + D-ribose [extracellular space]. D-ribose transport out via ABC system, encoded by unknown genes and HMPREF9382_RS01245 and HMPREF9382_RS01240. MetaNetX MNXR69860.
- ATP [cytosol] + H2O [cytosol] + D-ribose [extracellular space] => ADP [cytosol] + H+ [cytosol] + phosphate [cytosol] + D-ribose [cytosol]. D-ribose transport via ABC system (EC 3.6.3.17), encoded by unknown gene and HMPREF9382_RS01245 and HMPREF9382_RS01240 and unknown gene. MetaNetX MNXR69860.